Metabolite Repair in an organism or community that the file does not name
Subsystem of GCF_001422865 (apachecolab/GEM-Generation-Pipeline), a genome-scale metabolic model of an organism or community that the file does not name. It holds 6 reactions and 1 gene.
The model file names no subsystems; reactions are grouped by the subsystem or pathway that their identifiers have in BiGG, VMH, KEGG or MetaCyc, so a group may be only a fragment of its pathway.

1. NADH hydratase (NADHHR)
   H2O + Nicotinamide adenine dinucleotide - reduced => (R)-NADHX  (cytosol)
   Genes: none (spontaneous)

2. NADHX epimerase (NADHXE)
   Adenosine 5'-(3-{5-[(2S)-5-carbamoyl-2-hydroxy-3,4-dihydropyridin-1-yl]-5-deoxy-?-D-ribofuranosyl} dihydrogen diphosphate) <=> (R)-NADHX  (cytosol)
   Genes: WP_056575493.1

3. NADHX dehydratase (NADHXD)
   ADP + Adenosine 5'-(3-{5-[(2S)-5-carbamoyl-2-hydroxy-3,4-dihydropyridin-1-yl]-5-deoxy-?-D-ribofuranosyl} dihydrogen diphosphate) => AMP + H+ + Nicotinamide adenine dinucleotide - reduced + Phosphate  (cytosol)
   Genes: WP_056575493.1

4. NADPH hydratase (NADPHHR)
   H2O + Nicotinamide adenine dinucleotide phosphate - reduced => (R)-NADPHX  (cytosol)
   Genes: none (spontaneous)

5. NADPHX epimerase (NADPHXE)
   (R)-NADPHX <=> (S)-NADPHX  (cytosol)
   Genes: WP_056575493.1

6. NADPHX dehydratase (NADPHXD)
   ADP + (S)-NADPHX => AMP + H+ + Nicotinamide adenine dinucleotide phosphate - reduced + Phosphate  (cytosol)
   Genes: WP_056575493.1